ubiquinol-9 biosynthesis (eukaryotic) in Isoalcanivorax pacificus
Subsystem of Alcanivorax-pacificus (paromita98/RECONSTRUCTION-OF-GENOME-SCALE-METABOLIC-MODEL), a genome-scale metabolic model of Isoalcanivorax pacificus. It holds 13 reactions and 4 genes.

reaction | equation | compartment | EC | gene rule | PMID
rxn03224_c0: S-adenosyl-L-methionine:3-hexaprenyl-4,5-dihydroxylate O-methyltransferase | S-Adenosyl-L-methionine + 3-Hexaprenyl-4,5-dihydroxybenzoate <=> H+ + S-Adenosyl-homocysteine + 3-Hexaprenyl-4-hydroxy-5-methoxybenzoate | cytosol | 2.1.1.114 | NZ_CP004387_1_2389767_2390468 | -
rxn05003_c0: S-adenosyl-L-methionine:2-nonaprenyl-3-methyl-5-hydroxy-6-methoxy-1,4-benzoquinone 3-O-methyltransferase | S-Adenosyl-L-methionine + 3-Demethylubiquinone-9 <=> S-Adenosyl-homocysteine + Ubiquinone-9 | cytosol | 2.1.1.64 | NZ_CP004387_1_2389782_2390456 | -
rxn08353_c0: 5-demethylubiquinone-8 methyltransferase | S-Adenosyl-L-methionine + 2-Octaprenyl-3-methyl-5-hydroxy-6-methoxy-1,4-benzoquinol <=> H+ + S-Adenosyl-homocysteine + Ubiquinol-8 | cytosol | 2.1.1.64 | NZ_CP004387_1_2389782_2390456 | -
rxn11946_c0: 3-demethylubiquinone-9 3-o-methyltransferase | S-Adenosyl-L-methionine + 2-Octaprenyl-3-methyl-5-hydroxy-6-methoxy-1,4-benzoquinone <=> H+ + S-Adenosyl-homocysteine + Ubiquinone-8 | cytosol | 2.1.1.64 | NZ_CP004387_1_2389782_2390456 | -
rxn13186_c0: S-adenosyl-L-methionine:2-hexaprenyl-3-methyl-5-hydroxy-6-methoxy-1,4-benzoquinone 3-O-methyltransferase | S-Adenosyl-L-methionine + 2-Hexaprenyl-3-methyl-5-hydroxy-6-methoxy-1,4-benzoquinone <=> S-Adenosyl-homocysteine + Ubiquinone-6 | cytosol | 2.1.1.114 | NZ_CP004387_1_2389767_2390468 | -
rxn14042_c0: S-adenosyl-L-methionine:3-Polyprenyl-4,5-dihydroxylate5-O-methyltransferase | S-Adenosyl-L-methionine + 3-Polyprenyl-4,5-dihydroxybenzoate <=> H+ + S-Adenosyl-homocysteine + 3-Polyprenyl-4-hydroxy-5-methoxybenzoate | cytosol | 2.1.1.114 | NZ_CP004387_1_2389767_2390468 | -
rxn15785_c0: R08781 | S-Adenosyl-L-methionine + 2-Polyprenyl-3-methyl-5-hydroxy-6-methoxy-1,4-benzoquinone <=> H+ + S-Adenosyl-homocysteine + Q | cytosol | 2.1.1.64 | NZ_CP004387_1_2389782_2390456 | -
rxn03391_c0: rxn03391 | S-Adenosyl-L-methionine + 2-Hexaprenyl-6-methoxy-1,4-benzoquinone => H+ + S-Adenosyl-homocysteine + 2-Hexaprenyl-3-methyl-6-methoxy-1,4-benzoquinone | cytosol | 2.1.1.201 | NZ_CP004387_1_336376_335642 | -
rxn03397_c0 | S-Adenosyl-L-methionine + 2-Octaprenyl-6-methoxy-1,4-benzoquinone => H+ + S-Adenosyl-homocysteine + 2-Octaprenyl-3-methyl-6-methoxy-1,4-benzoquinone | cytosol | 2.1.1.201 | NZ_CP004387_1_336376_335642 | -
rxn03894_c0: rxn03894 | 4-Hydroxybenzoate + all-trans-Hexaprenyl diphosphate => PPi + H+ + 3-Hexaprenyl-4-hydroxybenzoate | cytosol | 2.5.1.39 | NZ_CP004387_1_3955383_3956204 | -
rxn05034_c0: solanesyl-diphosphate:4-hydroxybenzoate nonaprenyltransferase | 4-Hydroxybenzoate + Solanesyl diphosphate => PPi + H+ + Nonaprenyl-4-hydroxybenzoate | cytosol | 2.5.1.39 | NZ_CP004387_1_3955383_3956204 | -
rxn09039_c0: 2-Octaprenyl-6-methoxy-benzoquinol methylase | S-Adenosyl-L-methionine + 2-Octaprenyl-6-methoxy-1,4-benzoquinol => H+ + S-Adenosyl-homocysteine + 2-Octaprenyl3-methyl-6-methoxy- 1,4-benzoquinol | cytosol | 2.1.1.201 | NZ_CP004387_1_336376_335642 | -
rxn15783_c0: R08774 | S-Adenosyl-L-methionine + 2-Polyprenyl-6-methoxy-1,4-benzoquinone => H+ + S-Adenosyl-homocysteine + 2-Polyprenyl-3-methyl-6-methoxy-1,4-benzoquinone | cytosol | 2.1.1.201 | NZ_CP004387_1_336376_335642 | -

Genes: NZ_CP004387_1_2389767_2390468, NZ_CP004387_1_336376_335642, NZ_CP004387_1_3955383_3956204, NZ_CP004387_1_2389782_2390456